A KEGG organism pathway
Organism: Streptococcus intermedius B196 (Prokaryotes > Bacteria > Bacilli > Streptococcus)
Projected from a reference pathway through KEGG orthologs, so not all of it need apply to this organism.

## Genes
- recJ (SIR_0532): single-stranded-DNA-specific exonuclease RecJ [K07462; EC 3.1.-.-]
- SIR_0305: single strand binding protein [K03111]
- SIR_0860: hypothetical protein [K03111]
- ssb (SIR_1637): single-stranded DNA-binding protein [K03111]
- recF (SIR_1889): DNA replication and repair protein [K03629]
- recO (SIR_0043): DNA repair protein RecO [K03584]
- recR (SIR_0428): recombination protein RecR equivalog [K06187]
- recA (SIR_1803): recombinase A [K03553]
- polA (SIR_1766): DNA polymerase I [K02335; EC 2.7.7.7]
- ruvA (SIR_1808): Holliday junction DNA helicase RuvA [K03550]
- ruvB (SIR_0078): Holliday junction DNA helicase B [K03551; EC 5.6.2.4]
- SIR_0984: DNA binding protein [K03655; EC 5.6.2.4]
- recG (SIR_1479): ATP-dependent DNA helicase RecG [K03655; EC 5.6.2.4]
- recD (SIR_0249): exodeoxyribonuclease V alpha chain [K03581; EC 3.1.11.5]
- dnaE (SIR_0533): DNA polymerase III, alpha subunit [K02337; EC 2.7.7.7]
- polC (SIR_1604): DNA polymerase III subunit alpha, Gram-positive type [K03763; EC 2.7.7.7]
- dnaN (SIR_0002): DNA polymerase III subunit beta [K02338; EC 2.7.7.7]
- dnaX (SIR_0658): DNA polymerase III subunits gamma and tau [K02343; EC 2.7.7.7]
- holA (SIR_1158): DNA polymerase III subunit delta [K02340; EC 2.7.7.7]
- holB (SIR_1214): DNA polymerase III subunit delta' [K02341; EC 2.7.7.7]
- priA (SIR_1298): primosomal protein N' [K04066; EC 5.6.2.4]

Name of this pathway: Homologous recombination - Streptococcus intermedius B196
KEGG pathway sib03440
Class: Genetic Information Processing > Replication and repair
